One subsystem of CP045349 (sDiegoMart/coralme), a genome-scale metabolic model of an organism or community that the file does not name: 107 reactions and 38 genes.
The model file names no subsystems; reactions are grouped by the subsystem or pathway that their identifiers have in BiGG, VMH, KEGG or MetaCyc, so a group may be only a fragment of its pathway.

- H+ + Nicotinamide adenine dinucleotide phosphate - reduced + Acetoacetyl-ACP <=> Nicotinamide adenine dinucleotide phosphate + (3R)-3-Hydroxyacyl-[acyl-carrier protein] in the cytosol. 3-oxoacyl-[acyl-carrier-protein] reductase (n-C4:0) (EC 1.1.1.100), encoded by G_PA14_25660.
- (3R)-3-Hydroxyacyl-[acyl-carrier protein] => H2O + But-2-enoyl-[acyl-carrier protein] in the cytosol. 3-hydroxyacyl-[acyl-carrier-protein] dehydratase (n-C4:0) (EC 4.2.1.58, 4.2.1.59), encoded by G_PA14_17190.
- H+ + Nicotinamide adenine dinucleotide - reduced + But-2-enoyl-[acyl-carrier protein] => Nicotinamide adenine dinucleotide + Butyryl-ACP (n-C4:0ACP) in the cytosol. Enoyl-[acyl-carrier-protein] reductase (NADH) (n-C4:0) (EC 2.3.1.-, 1.3.1.10, 1.3.1.9), encoded by G_PA14_41170.
- H+ + Malonyl-[acyl-carrier protein] + Butyryl-ACP (n-C4:0ACP) => CO2 + Acyl carrier protein + 3-Oxohexanoyl-[acyl-carrier protein] in the cytosol. 3-oxoacyl-[acyl-carrier-protein] synthase (n-C6:0) (EC 2.3.1.86, 2.3.1.179, 2.3.1.41), encoded by G_PA14_25690 or G_PA14_43690.
- H+ + Nicotinamide adenine dinucleotide phosphate - reduced + 3-Oxohexanoyl-[acyl-carrier protein] <=> Nicotinamide adenine dinucleotide phosphate + (R)-3-Hydroxyhexanoyl-[acyl-carrier protein] in the cytosol. 3-oxoacyl-[acyl-carrier-protein] reductase (n-C6:0) (EC 1.1.1.100, 2.3.1.-, 2.3.1.85, 2.3.1.86), encoded by G_PA14_25660.
- (R)-3-Hydroxyhexanoyl-[acyl-carrier protein] => H2O + Trans-Hex-2-enoyl-[acyl-carrier protein] in the cytosol. 3-hydroxyacyl-[acyl-carrier-protein] dehydratase (n-C6:0) (EC 2.3.1.-, 2.3.1.85, 2.3.1.86, 4.2.1.58, 4.2.1.59), encoded by G_PA14_17190.
- H+ + Nicotinamide adenine dinucleotide - reduced + Trans-Hex-2-enoyl-[acyl-carrier protein] => Nicotinamide adenine dinucleotide + Hexanoyl-ACP (n-C6:0ACP) in the cytosol. Enoyl-[acyl-carrier-protein] reductase (NADH) (n-C6:0) (EC 2.3.1.-, 1.3.1.10, 1.3.1.9), encoded by G_PA14_41170.
- H+ + Malonyl-[acyl-carrier protein] + Hexanoyl-ACP (n-C6:0ACP) => CO2 + Acyl carrier protein + 3-Oxooctanoyl-[acyl-carrier protein] in the cytosol. 3-oxoacyl-[acyl-carrier-protein] synthase (n-C8:0) (EC 2.3.1.86, 2.3.1.179, 2.3.1.41), encoded by G_PA14_25690 or G_PA14_43690.
- H+ + Nicotinamide adenine dinucleotide phosphate - reduced + 3-Oxooctanoyl-[acyl-carrier protein] <=> Nicotinamide adenine dinucleotide phosphate + (R)-3-Hydroxyoctanoyl-[acyl-carrier protein] in the cytosol. 3-oxoacyl-[acyl-carrier-protein] reductase (n-C8:0) (EC 1.1.1.100, 2.3.1.-, 2.3.1.85, 2.3.1.86), encoded by G_PA14_25660.
- (R)-3-Hydroxyoctanoyl-[acyl-carrier protein] => H2O + Trans-Oct-2-enoyl-[acyl-carrier protein] in the cytosol. 3-hydroxyacyl-[acyl-carrier-protein] dehydratase (n-C8:0) (EC 2.3.1.-, 2.3.1.85, 2.3.1.86, 4.2.1.58, 4.2.1.59, 4.2.1.61), encoded by G_PA14_17190.
- H+ + Nicotinamide adenine dinucleotide - reduced + Trans-Oct-2-enoyl-[acyl-carrier protein] => Nicotinamide adenine dinucleotide + Octanoyl-ACP (n-C8:0ACP) in the cytosol. Enoyl-[acyl-carrier-protein] reductase (NADH) (n-C8:0) (EC 2.3.1.-, 1.3.1.10, 1.3.1.9), encoded by G_PA14_41170.
- H+ + Malonyl-[acyl-carrier protein] + Octanoyl-ACP (n-C8:0ACP) => CO2 + Acyl carrier protein + 3-Oxodecanoyl-[acyl-carrier protein] in the cytosol. 3-oxoacyl-[acyl-carrier-protein] synthase (n-C10:0) (EC 2.3.1.86, 2.3.1.179, 2.3.1.41), encoded by G_PA14_25690 or G_PA14_43690.
- H+ + Nicotinamide adenine dinucleotide phosphate - reduced + 3-Oxodecanoyl-[acyl-carrier protein] <=> Nicotinamide adenine dinucleotide phosphate + (R)-3-Hydroxydecanoyl-[acyl-carrier protein] in the cytosol. 3-oxoacyl-[acyl-carrier-protein] reductase (n-C10:0) (EC 1.1.1.100, 2.3.1.-, 2.3.1.85, 2.3.1.86), encoded by G_PA14_25660.
- (R)-3-Hydroxydecanoyl-[acyl-carrier protein] => H2O + Trans-Dec-2-enoyl-[acyl-carrier protein] in the cytosol. 3-hydroxyacyl-[acyl-carrier-protein] dehydratase (n-C10:0) (EC 2.3.1.-, 2.3.1.85, 2.3.1.86, 4.2.1.58, 4.2.1.59, 4.2.1.60, 4.2.1.61), encoded by G_PA14_17190.
- H+ + Nicotinamide adenine dinucleotide - reduced + Trans-Dec-2-enoyl-[acyl-carrier protein] => Nicotinamide adenine dinucleotide + Decanoyl-ACP (n-C10:0ACP) in the cytosol. Enoyl-[acyl-carrier-protein] reductase (NADH) (n-C10:0) (EC 2.3.1.-, 1.3.1.10, 1.3.1.9), encoded by G_PA14_41170.
- H+ + Malonyl-[acyl-carrier protein] + Decanoyl-ACP (n-C10:0ACP) => CO2 + Acyl carrier protein + 3-Oxododecanoyl-[acyl-carrier protein] in the cytosol. 3-oxoacyl-[acyl-carrier-protein] synthase (n-C12:0) (EC 2.3.1.86, 2.3.1.179, 2.3.1.41), encoded by G_PA14_25690 or G_PA14_43690.
- H+ + Nicotinamide adenine dinucleotide phosphate - reduced + 3-Oxododecanoyl-[acyl-carrier protein] <=> Nicotinamide adenine dinucleotide phosphate + (R)-3-Hydroxydodecanoyl-[acyl-carrier protein] in the cytosol. 3-oxoacyl-[acyl-carrier-protein] reductase (n-C12:0) (EC 1.1.1.100, 2.3.1.-, 2.3.1.85, 2.3.1.86), encoded by G_PA14_25660.
- (R)-3-Hydroxydodecanoyl-[acyl-carrier protein] => H2O + Trans-Dodec-2-enoyl-[acyl-carrier protein] in the cytosol. 3-hydroxyacyl-[acyl-carrier-protein] dehydratase (n-C12:0) (EC 2.3.1.-, 2.3.1.85, 2.3.1.86, 4.2.1.58, 4.2.1.59, 4.2.1.60, 4.2.1.61), encoded by G_PA14_17190.
- H+ + Nicotinamide adenine dinucleotide - reduced + Trans-Dodec-2-enoyl-[acyl-carrier protein] => Nicotinamide adenine dinucleotide + Dodecanoyl-ACP (n-C12:0ACP) in the cytosol. Enoyl-[acyl-carrier-protein] reductase (NADH) (n-C12:0) (EC 2.3.1.-, 1.3.1.10, 1.3.1.9), encoded by G_PA14_41170.
- H+ + Malonyl-[acyl-carrier protein] + Dodecanoyl-ACP (n-C12:0ACP) => CO2 + Acyl carrier protein + 3-Oxotetradecanoyl-[acyl-carrier protein] in the cytosol. 3-oxoacyl-[acyl-carrier-protein] synthase (n-C14:0) (EC 2.3.1.86, 2.3.1.179, 2.3.1.41), encoded by G_PA14_25690 or G_PA14_43690.
- H+ + Nicotinamide adenine dinucleotide phosphate - reduced + 3-Oxotetradecanoyl-[acyl-carrier protein] <=> Nicotinamide adenine dinucleotide phosphate + (R)-3-Hydroxytetradecanoyl-[acyl-carrier protein] in the cytosol. 3-oxoacyl-[acyl-carrier-protein] reductase (n-C14:0) (EC 1.1.1.100, 2.3.1.-, 2.3.1.85, 2.3.1.86), encoded by G_PA14_25660.
- (R)-3-Hydroxytetradecanoyl-[acyl-carrier protein] => H2O + Trans-Tetradec-2-enoyl-[acyl-carrier protein] in the cytosol. 3-hydroxyacyl-[acyl-carrier-protein] dehydratase (n-C14:0) (EC 2.3.1.-, 2.3.1.85, 2.3.1.86, 4.2.1.59, 4.2.1.61), encoded by G_PA14_17190.
- H+ + Nicotinamide adenine dinucleotide - reduced + Trans-Tetradec-2-enoyl-[acyl-carrier protein] => Nicotinamide adenine dinucleotide + Myristoyl-ACP (n-C14:0ACP) in the cytosol. Enoyl-[acyl-carrier-protein] reductase (NADH) (n-C14:0) (EC 2.3.1.-, 1.3.1.10, 1.3.1.9), encoded by G_PA14_41170.
- H+ + Malonyl-[acyl-carrier protein] + Myristoyl-ACP (n-C14:0ACP) => CO2 + Acyl carrier protein + 3-Oxohexadecanoyl-[acyl-carrier protein] in the cytosol. 3-oxoacyl-[acyl-carrier-protein] synthase (n-C16:0) (EC 2.3.1.86, 2.3.1.179, 2.3.1.41), encoded by G_PA14_25690 or G_PA14_43690.
- H+ + Nicotinamide adenine dinucleotide phosphate - reduced + 3-Oxohexadecanoyl-[acyl-carrier protein] <=> Nicotinamide adenine dinucleotide phosphate + R-3-hydroxypalmitoyl-[acyl-carrier protein] in the cytosol. 3-oxoacyl-[acyl-carrier-protein] reductase (n-C16:0) (EC 1.1.1.100, 2.3.1.-, 2.3.1.85, 2.3.1.86), encoded by G_PA14_25660.
- R-3-hydroxypalmitoyl-[acyl-carrier protein] => H2O + Trans-Hexadec-2-enoyl-[acyl-carrier protein] in the cytosol. 3-hydroxyacyl-[acyl-carrier-protein] dehydratase (n-C16:0) (EC 2.3.1.-, 2.3.1.85, 2.3.1.86, 4.2.1.59, 4.2.1.61), encoded by G_PA14_17190.
- H+ + Nicotinamide adenine dinucleotide - reduced + Trans-Hexadec-2-enoyl-[acyl-carrier protein] => Nicotinamide adenine dinucleotide + Palmitoyl-ACP (n-C16:0ACP) in the cytosol. Enoyl-[acyl-carrier-protein] reductase (NADH) (n-C16:0) (EC 1.3.1.9, 1.3.1.10), encoded by G_PA14_41170.
- H+ + Malonyl-[acyl-carrier protein] + Palmitoyl-ACP (n-C16:0ACP) => CO2 + Acyl carrier protein + 3-Oxooctadecanoyl-[acyl-carrier protein] in the cytosol. 3-oxoacyl-[acyl-carrier-protein] synthase (n-C18:0) (EC 2.3.1.41), encoded by G_PA14_43690.
- H+ + Nicotinamide adenine dinucleotide phosphate - reduced + 3-Oxooctadecanoyl-[acyl-carrier protein] <=> Nicotinamide adenine dinucleotide phosphate + (R)-3-Hydroxyoctadecanoyl-[acyl-carrier protein] in the cytosol. 3-oxoacyl-[acyl-carrier-protein] reductase (n-C18:0) (EC 1.1.1.100), encoded by G_PA14_25660.
- (R)-3-Hydroxyoctadecanoyl-[acyl-carrier protein] => H2O + Trans-octadec-2-enoyl-[acyl-carrier protein] in the cytosol. 3-hydroxyacyl-[acyl-carrier-protein] dehydratase (n-C18:0) (EC 2.3.1.-, 4.2.1.-, 4.2.1.61, 4.2.1.59), encoded by G_PA14_17190.
- H+ + Nicotinamide adenine dinucleotide - reduced + Trans-octadec-2-enoyl-[acyl-carrier protein] => Nicotinamide adenine dinucleotide + Octadecanoyl-ACP (n-C18:0ACP) in the cytosol. Enoyl-[acyl-carrier-protein] reductase (NADH) (n-C18:0) (EC 1.3.1.9, 1.3.1.10), encoded by G_PA14_41170.
- ATP + Tetradecanoate (n-C14:0) + Acyl carrier protein => AMP + Diphosphate + Myristoyl-ACP (n-C14:0ACP) in the cytosol. Acyl-[acyl-carrier-protein] synthetase (n-C14:0) (EC 6.2.1.20), encoded by G_PA14_25670.
- H2O + Myristoyl-ACP (n-C14:0ACP) => H+ + Tetradecanoate (n-C14:0) + Acyl carrier protein in the cytosol. Fatty-acyl-ACP hydrolase (EC 3.1.2.14), encoded by G_PA14_56600.
- ATP + Tetradecenoate (n-C14:1) + Acyl carrier protein => AMP + Diphosphate + Cis-tetradec-7-enoyl-[acyl-carrier protein] (n-C14:1) in the cytosol. Acyl-[acyl-carrier-protein] synthetase  (n-C14:1) (EC 6.2.1.20), encoded by G_PA14_25670.
- H+ + Malonyl-[acyl-carrier protein] + Cis-tetradec-7-enoyl-[acyl-carrier protein] (n-C14:1) => CO2 + Acyl carrier protein + 3-oxo-cis-palm-9-eoyl-[acyl-carrier protein] in the cytosol. 3-oxoacyl-[acyl-carrier-protein] synthase (n-C16:1) (EC 2.3.1.41), encoded by G_PA14_43690.
- H+ + Nicotinamide adenine dinucleotide phosphate - reduced + 3-oxo-cis-palm-9-eoyl-[acyl-carrier protein] => Nicotinamide adenine dinucleotide phosphate + (R)-3-hydroxy-cis-palm-9-eoyl-[acyl-carrier protein] in the cytosol. 3-oxoacyl-[acyl-carrier-protein] reductase (n-C16:1) (EC 1.1.1.100), encoded by G_PA14_25660.
- (R)-3-hydroxy-cis-palm-9-eoyl-[acyl-carrier protein] => H2O + Trans-3-cis-9-palmitoleoyl-[acyl-carrier protein] in the cytosol. 3-hydroxyacyl-[acyl-carrier-protein] dehydratase (n-C16:1) (EC 4.2.1.61, 4.2.1.59), encoded by G_PA14_17190.
- H+ + Nicotinamide adenine dinucleotide - reduced + Trans-3-cis-9-palmitoleoyl-[acyl-carrier protein] => Nicotinamide adenine dinucleotide + Cis-hexadec-9-enoyl-[acyl-carrier protein] (n-C16:1) in the cytosol. Enoyl-[acyl-carrier-protein] reductase (NADH) (n-C16:1) (EC 1.3.1.9, 1.3.1.10), encoded by G_PA14_41170.
- H+ + Malonyl-[acyl-carrier protein] + Cis-hexadec-9-enoyl-[acyl-carrier protein] (n-C16:1) => CO2 + Acyl carrier protein + 3-oxo-cis-vacc-11-enoyl-[acyl-carrier protein] in the cytosol. 3-oxoacyl-[acyl-carrier-protein] synthase (n-C18:1) (EC 2.3.1.179, 2.3.1.41), encoded by G_PA14_43690.
- H+ + Nicotinamide adenine dinucleotide phosphate - reduced + 3-oxo-cis-vacc-11-enoyl-[acyl-carrier protein] => Nicotinamide adenine dinucleotide phosphate + (R)-3-hydroxy-cis-vacc-11-enoyl-[acyl-carrier protein] in the cytosol. 3-oxoacyl-[acyl-carrier-protein] reductase (n-C18:1) (EC 1.1.1.100), encoded by G_PA14_25660.
- (R)-3-hydroxy-cis-vacc-11-enoyl-[acyl-carrier protein] => H2O + Trans-3-cis-11-vacceoyl-[acyl-carrier protein] in the cytosol. 3-hydroxyacyl-[acyl-carrier-protein] dehydratase (n-C18:1) (EC 4.2.1.61, 4.2.1.59), encoded by G_PA14_17190.
- H+ + Nicotinamide adenine dinucleotide - reduced + Trans-3-cis-11-vacceoyl-[acyl-carrier protein] => Nicotinamide adenine dinucleotide + Cis-octadec-11-enoyl-[acyl-carrier protein] (n-C18:1) in the cytosol. Enoyl-[acyl-carrier-protein] reductase (NADH) (n-C18:1) (EC 1.3.1.9, 1.3.1.10), encoded by G_PA14_41170.
- ATP + Hexadecanoate (n-C16:0) + Acyl carrier protein => AMP + Diphosphate + Palmitoyl-ACP (n-C16:0ACP) in the cytosol. Acyl-[acyl-carrier-protein] synthetase  (n-C16:0) (EC 6.2.1.20), encoded by G_PA14_25670.
- H2O + Palmitoyl-ACP (n-C16:0ACP) => H+ + Hexadecanoate (n-C16:0) + Acyl carrier protein in the cytosol. Fatty-acyl-ACP hydrolase (EC 3.1.2.14), encoded by G_PA14_56600.
- ATP + Hexadecenoate (n-C16:1) + Acyl carrier protein => AMP + Diphosphate + Cis-hexadec-9-enoyl-[acyl-carrier protein] (n-C16:1) in the cytosol. Acyl-[acyl-carrier-protein] synthetase  (n-C16:1), encoded by G_PA14_25670.
- H2O + Cis-hexadec-9-enoyl-[acyl-carrier protein] (n-C16:1) => H+ + Hexadecenoate (n-C16:1) + Acyl carrier protein in the cytosol. Fatty-acyl-ACP hydrolase (EC 3.1.2.14), encoded by G_PA14_56600.
- ATP + Octadecenoate (n-C18:1) + Acyl carrier protein => AMP + Diphosphate + Cis-octadec-11-enoyl-[acyl-carrier protein] (n-C18:1) in the cytosol. Acyl-[acyl-carrier-protein] synthetase  (n-C18:1), encoded by G_PA14_25670.
- ATP + Octadecanoate (n-C18:0) + Acyl carrier protein => AMP + Diphosphate + Octadecanoyl-ACP (n-C18:0ACP) in the cytosol. Acyl-[acyl-carrier-protein] synthetase  (n-C18:0) (EC 6.2.1.20), encoded by G_PA14_25670.
- ATP + Dodecanoate (n-C12:0) + Acyl carrier protein => AMP + Diphosphate + Dodecanoyl-ACP (n-C12:0ACP) in the cytosol. Acyl-[acyl-carrier-protein] synthetase  (n-C12:0) (EC 6.2.1.), encoded by G_PA14_25670.
- H2O + Dodecanoyl-ACP (n-C12:0ACP) => H+ + Dodecanoate (n-C12:0) + Acyl carrier protein in the cytosol. Fatty-acyl-ACP hydrolase (EC 3.1.2.21), encoded by G_PA14_56600.
- ATP + Acyl carrier protein + Decanoate (n-C10:0) => AMP + Diphosphate + Decanoyl-ACP (n-C10:0ACP) in the cytosol. Acyl-[acyl-carrier-protein] synthetase  (n-C10:0) (EC 6.2.1.20), encoded by G_PA14_25670.
- H2O + Decanoyl-ACP (n-C10:0ACP) => H+ + Acyl carrier protein + Decanoate (n-C10:0) in the cytosol. Fatty-acyl-ACP hydrolase (EC 3.1.2.21), encoded by G_PA14_56600.
- ATP + Acyl carrier protein + Octanoate (n-C8:0) => AMP + Diphosphate + Octanoyl-ACP (n-C8:0ACP) in the cytosol. Acyl-[acyl-carrier-protein] synthetase  (n-C8:0) (EC 6.2.1.), encoded by G_PA14_25670.
- H2O + Octanoyl-ACP (n-C8:0ACP) => H+ + Acyl carrier protein + Octanoate (n-C8:0) in the cytosol. Fatty-acyl-ACP hydrolase (EC 3.1.2.21), encoded by G_PA14_56600.
- H2O + Cis-tetradec-7-enoyl-[acyl-carrier protein] (n-C14:1) => H+ + Tetradecenoate (n-C14:1) + Acyl carrier protein in the cytosol. Fatty-acyl-ACP hydrolase (EC 3.1.2.14), encoded by G_PA14_56600.
- Trans-Dec-2-enoyl-[acyl-carrier protein] <=> Cis-dec-3-enoyl-[acyl-carrier protein] (n-C10:1) in the cytosol. Trans-2-decenoyl-ACP isomerase (EC 4.2.1.59, 5.3.3.14), encoded by G_PA14_43680.
- H+ + Malonyl-[acyl-carrier protein] + Cis-dec-3-enoyl-[acyl-carrier protein] (n-C10:1) => CO2 + Acyl carrier protein + 3-oxo-cis-dodec-5-enoyl-[acyl-carrier protein] in the cytosol. 3-oxoacyl-[acyl-carrier-protein] synthase (n-C12:1) (EC 2.3.1.41), encoded by G_PA14_43690.
- H+ + Nicotinamide adenine dinucleotide phosphate - reduced + 3-oxo-cis-dodec-5-enoyl-[acyl-carrier protein] => Nicotinamide adenine dinucleotide phosphate + (R)-3-hydroxy-cis-dodec-5-enoyl-[acyl-carrier protein] in the cytosol. 3-oxoacyl-[acyl-carrier-protein] reductase (n-C12:1) (EC 1.1.1.100), encoded by G_PA14_25660.
- (R)-3-hydroxy-cis-dodec-5-enoyl-[acyl-carrier protein] => H2O + Trans-3-cis-5-dodecenoyl-[acyl-carrier protein] in the cytosol. 3-hydroxyacyl-[acyl-carrier-protein] dehydratase (n-C12:1) (EC 4.2.1.61, 4.2.1.59), encoded by G_PA14_17190.
- H+ + Malonyl-[acyl-carrier protein] + Cis-dodec-5-enoyl-[acyl-carrier protein] (n-C12:1) => CO2 + Acyl carrier protein + 3-oxo-cis-myristol-7-eoyl-[acyl-carrier protein] in the cytosol. 3-oxoacyl-[acyl-carrier-protein] synthase (n-C14:1) (EC 2.3.1.41), encoded by G_PA14_43690.
- H+ + Nicotinamide adenine dinucleotide phosphate - reduced + 3-oxo-cis-myristol-7-eoyl-[acyl-carrier protein] => Nicotinamide adenine dinucleotide phosphate + (R)-3-hydroxy-cis-myristol-7-eoyl-[acyl-carrier protein] in the cytosol. 3-oxoacyl-[acyl-carrier-protein] reductase (n-C14:1) (EC 1.1.1.100), encoded by G_PA14_25660.
- (R)-3-hydroxy-cis-myristol-7-eoyl-[acyl-carrier protein] => H2O + Trans-3-cis-7-myristoleoyl-[acyl-carrier protein] in the cytosol. 3-hydroxyacyl-[acyl-carrier-protein] dehydratase (n-C14:1) (EC 4.2.1.61, 4.2.1.59), encoded by G_PA14_17190.
- H+ + Nicotinamide adenine dinucleotide - reduced + Trans-3-cis-7-myristoleoyl-[acyl-carrier protein] => Nicotinamide adenine dinucleotide + Cis-tetradec-7-enoyl-[acyl-carrier protein] (n-C14:1) in the cytosol. Enoyl-[acyl-carrier-protein] reductase (NADH) (n-C14:1) (EC 1.3.1.9, 1.3.1.10), encoded by G_PA14_41170.
- ATP + 2 D-Alanine <=> ADP + Phosphate + H+ + D-Alanyl-D-alanine in the cytosol. D-alanine-D-alanine ligase (reversible) (EC 6.3.2.4), encoded by G_PA14_57320.
- ATP + D-Alanyl-D-alanine + UDP-N-acetylmuramoyl-L-alanyl-D-gamma-glutamyl-meso-2,6-diaminopimelate => ADP + Phosphate + H+ + UDP-N-acetylmuramoyl-L-alanyl-D-glutamyl-meso-2,6-diaminopimeloyl-D-alanyl-D-alanine in the cytosol. UDP-N-acetylmuramoyl-L-alanyl-D-glutamyl-meso-2,6-diaminopimeloyl-D-alanyl-D-alanine synthetase (EC 6.3.2.10), encoded by G_PA14_57390.
- Undecaprenyl phosphate + UDP-N-acetylmuramoyl-L-alanyl-D-glutamyl-meso-2,6-diaminopimeloyl-D-alanyl-D-alanine => UMP + Undecaprenyl-diphospho-N-acetylmuramoyl-L-alanyl-D-glutamyl-meso-2,6-diaminopimeloyl-D-alanyl-D-alanine in the cytosol. Phospho-N-acetylmuramoyl-pentapeptide-transferase (meso-2,6-diaminopimelate) (EC 2.7.8.13), encoded by G_PA14_57380.
- UDP-N-acetyl-D-glucosamine + Undecaprenyl-diphospho-N-acetylmuramoyl-L-alanyl-D-glutamyl-meso-2,6-diaminopimeloyl-D-alanyl-D-alanine => H+ + UDP + Undecaprenyl-diphospho-N-acetylmuramoyl-(N-acetylglucosamine)-L-ala-D-glu-meso-2,6-diaminopimeloyl-D-ala-D-ala in the cytosol. UDP-N-acetylglucosamine-N-acetylmuramyl-(pentapeptide)pyrophosphoryl-undecaprenol N-acetylglucosamine transferase (EC 2.4.1.227), encoded by G_PA14_57340.
- Ethanolamine => Ammonium + Acetaldehyde in the cytosol. Ethanolamine ammonia-lyase (EC 4.3.1.7), encoded by G_PA14_11770 and G_PA14_11760.
- ATP [cytosol] + Coenzyme A [cytosol] + H+ [periplasm] + Decanoate (n-C10:0) [periplasm] => H+ [cytosol] + AMP [cytosol] + Diphosphate [cytosol] + Decanoyl-CoA (n-C10:0CoA) [cytosol]. Fatty-acid-CoA ligase (decanoate transport via vectoral Co-A coupling) (EC 6.2.1.-, 6.2.1.3), encoded by G_PA14_21370 or G_PA14_21340 or G_PA14_31470 or G_PA14_13110 or G_PA14_43610.
- H2O + Decanoyl-CoA (n-C10:0CoA) => H+ + Coenzyme A + Decanoate (n-C10:0) in the cytosol. Fatty-acid-CoA thioesterase (decanoate) (EC 3.1.2.2, 3.1.2.-), encoded by G_PA14_12870.
- ATP [cytosol] + Coenzyme A [cytosol] + H+ [periplasm] + Dodecanoate (n-C12:0) [periplasm] => H+ [cytosol] + AMP [cytosol] + Diphosphate [cytosol] + Dodecanoyl-CoA (n-C12:0CoA) [cytosol]. Fatty-acid-CoA ligase (dodecanoate transport via vectoral Co-A coupling) (EC 6.2.1.-, 6.2.1.3), encoded by G_PA14_21370 or G_PA14_21340 or G_PA14_31470 or G_PA14_13110 or G_PA14_43610.
- H2O + Dodecanoyl-CoA (n-C12:0CoA) => H+ + Coenzyme A + Dodecanoate (n-C12:0) in the cytosol. Fatty-acid-CoA thioesterase (dodecanoate) (EC 3.1.2.2, 3.1.2.-), encoded by G_PA14_12870.
- ATP [cytosol] + Coenzyme A [cytosol] + H+ [periplasm] + Tetradecanoate (n-C14:0) [periplasm] => H+ [cytosol] + AMP [cytosol] + Diphosphate [cytosol] + Tetradecanoyl-CoA (n-C14:0CoA) [cytosol]. Fatty-acid-CoA ligase (tetradecanoate transport via vectoral Co-A coupling) (EC 6.2.1.-, 6.2.1.3), encoded by G_PA14_21370 or G_PA14_21340 or G_PA14_31470 or G_PA14_13110 or G_PA14_43610.
- H2O + Tetradecanoyl-CoA (n-C14:0CoA) => H+ + Coenzyme A + Tetradecanoate (n-C14:0) in the cytosol. Fatty-acid-CoA thioesterase (tetradecanoate) (EC 3.1.2.2, 3.1.2.-), encoded by G_PA14_12870.
- ATP [cytosol] + Coenzyme A [cytosol] + H+ [periplasm] + Tetradecenoate (n-C14:1) [periplasm] => H+ [cytosol] + AMP [cytosol] + Diphosphate [cytosol] + Tetradecenoyl-CoA (n-C14:1CoA) [cytosol]. Fatty-acid-CoA ligase (tetradecenoate transport via vectoral Co-A coupling) (EC 6.2.1.-, 6.2.1.3), encoded by G_PA14_21370 or G_PA14_21340 or G_PA14_31470 or G_PA14_13110 or G_PA14_43610.
- H2O + Tetradecenoyl-CoA (n-C14:1CoA) => H+ + Coenzyme A + Tetradecenoate (n-C14:1) in the cytosol. Fatty-acid-CoA thioesterase (tetradecenoate) (EC 3.1.2.-), encoded by G_PA14_12870.
- ATP [cytosol] + Coenzyme A [cytosol] + H+ [periplasm] + Hexadecanoate (n-C16:0) [periplasm] => H+ [cytosol] + AMP [cytosol] + Diphosphate [cytosol] + Palmitoyl-CoA (n-C16:0CoA) [cytosol]. Fatty-acid-CoA ligase (hexadecanoate transport via vectoral Co-A coupling) (EC 6.2.1.-, 6.2.1.3), encoded by G_PA14_21370 or G_PA14_21340 or G_PA14_31470 or G_PA14_13110 or G_PA14_43610.
- H2O + Palmitoyl-CoA (n-C16:0CoA) => H+ + Coenzyme A + Hexadecanoate (n-C16:0) in the cytosol. Fatty-acid-CoA thioesterase (hexadecanoate) (EC 3.1.2.2, 3.1.2.22, 3.1.2.-), encoded by G_PA14_12870.
- ATP [cytosol] + Coenzyme A [cytosol] + H+ [periplasm] + Hexadecenoate (n-C16:1) [periplasm] => H+ [cytosol] + AMP [cytosol] + Diphosphate [cytosol] + Hexadecenoyl-CoA (n-C16:1CoA) [cytosol]. Fatty-acid-CoA ligase (hexadecenoate transport via vectoral Co-A coupling) (EC 6.2.1.-, 6.2.1.3), encoded by G_PA14_21370 or G_PA14_21340 or G_PA14_31470 or G_PA14_13110 or G_PA14_43610.
- H2O + Hexadecenoyl-CoA (n-C16:1CoA) => H+ + Coenzyme A + Hexadecenoate (n-C16:1) in the cytosol. Fatty-acid-CoA thioesterase (hexadecenoate) (EC 3.1.2.-), encoded by G_PA14_12870.
- ATP [cytosol] + Coenzyme A [cytosol] + H+ [periplasm] + Octadecanoate (n-C18:0) [periplasm] => H+ [cytosol] + AMP [cytosol] + Diphosphate [cytosol] + Stearoyl-CoA (n-C18:0CoA) [cytosol]. Fatty-acid-CoA ligase (octadecanoate transport via vectoral Co-A coupling) (EC 6.2.1.-, 6.2.1.3), encoded by G_PA14_21370 or G_PA14_21340 or G_PA14_31470 or G_PA14_13110 or G_PA14_43610.
- H2O + Stearoyl-CoA (n-C18:0CoA) => H+ + Coenzyme A + Octadecanoate (n-C18:0) in the cytosol. Fatty-acid-CoA thioesterase (octadecanoate) (EC 3.1.2.2, 3.1.2.-), encoded by G_PA14_12870.
- ATP [cytosol] + Coenzyme A [cytosol] + H+ [periplasm] + Octadecenoate (n-C18:1) [periplasm] => H+ [cytosol] + AMP [cytosol] + Diphosphate [cytosol] + Octadecenoyl-CoA (n-C18:1CoA) [cytosol]. Fatty-acid-CoA ligase (octadecenoate transport via vectoral Co-A coupling) (EC 6.2.1.-, 6.2.1.3), encoded by G_PA14_21370 or G_PA14_21340 or G_PA14_31470 or G_PA14_13110 or G_PA14_43610.
- H2O + Octadecenoyl-CoA (n-C18:1CoA) => H+ + Coenzyme A + Octadecenoate (n-C18:1) in the cytosol. Fatty-acid-CoA thioesterase (octadecenoate) (EC 3.1.2.-), encoded by G_PA14_12870.
- ATP [cytosol] + Coenzyme A [cytosol] + H+ [periplasm] + Hexanoate (n-C6:0) [periplasm] => H+ [cytosol] + AMP [cytosol] + Diphosphate [cytosol] + Hexanoyl-CoA (n-C6:0CoA) [cytosol]. Fatty-acid-CoA ligase (hexanoate transport via vectoral Co-A coupling) (EC 6.2.1.-, 6.2.1.3), encoded by G_PA14_21370 or G_PA14_21340 or G_PA14_31470 or G_PA14_13110 or G_PA14_43610.
- H2O + Hexanoyl-CoA (n-C6:0CoA) => H+ + Coenzyme A + Hexanoate (n-C6:0) in the cytosol. Fatty-acid-CoA thioesterase (hexanoate) (EC 3.1.2.-), encoded by G_PA14_12870.
- ATP [cytosol] + Coenzyme A [cytosol] + H+ [periplasm] + Octanoate (n-C8:0) [periplasm] => H+ [cytosol] + AMP [cytosol] + Diphosphate [cytosol] + Octanoyl-CoA (n-C8:0CoA) [cytosol]. Fatty-acid-CoA ligase (octanoate transport via vectoral Co-A coupling) (EC 6.2.1.-, 6.2.1.3), encoded by G_PA14_21370 or G_PA14_21340 or G_PA14_31470 or G_PA14_13110 or G_PA14_43610.
- H2O + Octanoyl-CoA (n-C8:0CoA) => H+ + Coenzyme A + Octanoate (n-C8:0) in the cytosol. Fatty-acid-CoA thioesterase (octanoate) (EC 3.1.2.-), encoded by G_PA14_12870.
- Acetyl-CoA + D-Glucosamine 1-phosphate => H+ + Coenzyme A + N-Acetyl-D-glucosamine 1-phosphate in the cytosol. Glucosamine-1-phosphate N-acetyltransferase (EC 2.3.1.157, 2.3.1.4, 2.7.7.23), encoded by G_PA14_73220.
- H+ + N-Acetyl-D-glucosamine 1-phosphate + UTP => Diphosphate + UDP-N-acetyl-D-glucosamine in the cytosol. UDP-N-acetylglucosamine diphosphorylase (EC 2.7.7.23, 2.3.1.157), encoded by G_PA14_73220.
- Phosphoenolpyruvate + UDP-N-acetyl-D-glucosamine => Phosphate + UDP-N-acetyl-3-O-(1-carboxyvinyl)-D-glucosamine in the cytosol. UDP-N-acetylglucosamine 1-carboxyvinyltransferase (EC 2.5.1.7), encoded by G_PA14_57810.
- H+ + Nicotinamide adenine dinucleotide phosphate - reduced + UDP-N-acetyl-3-O-(1-carboxyvinyl)-D-glucosamine => Nicotinamide adenine dinucleotide phosphate + UDP-N-acetylmuramate in the cytosol. UDP-N-acetylenolpyruvoylglucosamine reductase (EC 1.3.1.98), encoded by G_PA14_25550.
- ATP + L-Alanine + UDP-N-acetylmuramate => ADP + Phosphate + H+ + UDP-N-acetylmuramoyl-L-alanine in the cytosol. UDP-N-acetylmuramoyl-L-alanine synthetase (EC 6.3.2.8), encoded by G_PA14_57330.
- ATP + D-Glutamate + UDP-N-acetylmuramoyl-L-alanine => ADP + Phosphate + H+ + UDP-N-acetylmuramoyl-L-alanyl-D-glutamate in the cytosol. UDP-N-acetylmuramoyl-L-alanyl-D-glutamate synthetase (EC 6.3.2.9), encoded by G_PA14_57370.
- ATP + Meso-2,6-Diaminoheptanedioate + UDP-N-acetylmuramoyl-L-alanyl-D-glutamate => ADP + Phosphate + H+ + UDP-N-acetylmuramoyl-L-alanyl-D-gamma-glutamyl-meso-2,6-diaminopimelate in the cytosol. UDP-N-acetylmuramoyl-L-alanyl-D-glutamyl-meso-2,6-diaminopimelate synthetase (EC 6.3.2.13), encoded by G_PA14_57410.
- H+ + D-Glucose 1-phosphate + UTP => UDPglucose + Diphosphate in the cytosol. UTP-glucose-1-phosphate uridylyltransferase (irreversible) (EC 2.7.7.64, 2.7.7.9), encoded by G_PA14_38350.
- H2O + UDPglucose + 2 Nicotinamide adenine dinucleotide => 3 H+ + 2 Nicotinamide adenine dinucleotide - reduced + UDPglucuronate in the cytosol. UDPglucose 6-dehydrogenase (EC 1.1.1.22), encoded by G_PA14_38360.
- L-Glutamine + D-Fructose 6-phosphate => L-Glutamate + D-Glucosamine 6-phosphate in the cytosol. Glutamine-fructose-6-phosphate transaminase (EC 2.6.1.16), encoded by G_PA14_73170.
- D-Glucosamine 1-phosphate <=> D-Glucosamine 6-phosphate in the cytosol. Phosphoglucosamine mutase (EC 5.4.2.10), encoded by G_PA14_62840.
- D-Glutamate <=> L-Glutamate in the cytosol. Glutamate racemase (EC 5.1.1.3), encoded by G_PA14_61660.
- H+ + GDP + D-Mannose 1-phosphate => Phosphate + GDP-D-mannose in the cytosol. Mannose-1-phosphate guanylyltransferase (GDP) (EC 2.7.7.22, 2.7.7.13, 5.3.1.8), encoded by G_PA14_18380.
- H2O + 1D-myo-Inositol 1-phosphate => Phosphate + Myo-Inositol in the cytosol. Myo-inositol 1-phosphatase (EC 3.1.3.25), encoded by G_PA14_14680.
- H2O + Undecaprenyl diphosphate => Phosphate + H+ + Undecaprenyl phosphate in the cytosol. Undecaprenyl-diphosphatase (EC 3.6.1.27), encoded by G_PA14_39190.
- H+ + D-Glucose 1-phosphate + DTTP => Diphosphate + DTDPglucose in the cytosol. Glucose-1-phosphate thymidylyltransferase (EC 2.7.7.24), encoded by G_PA14_68200.
- DTDPglucose => H2O + DTDP-4-dehydro-6-deoxy-D-glucose in the cytosol. DTDPglucose 4,6-dehydratase (EC 4.2.1.46), encoded by G_PA14_68170.
- DTDP-4-dehydro-6-deoxy-D-glucose => DTDP-4-dehydro-6-deoxy-L-mannose in the cytosol. DTDP-4-dehydrorhamnose 3,5-epimerase (EC 5.1.3.13), encoded by G_PA14_68210.
- H+ + Nicotinamide adenine dinucleotide phosphate - reduced + DTDP-4-dehydro-6-deoxy-L-mannose => Nicotinamide adenine dinucleotide phosphate + DTDP-L-rhamnose in the cytosol. DTDP-4-dehydrorhamnose reductase (EC 1.1.1.133), encoded by G_PA14_11250.

Subsystem: Cell Envelope Biosynthesis